# Nucleotide excision repair - Streptococcus agalactiae COH1
KEGG pathway sagt03420
Organism: Streptococcus agalactiae COH1 (Prokaryotes > Bacteria > Bacilli > Streptococcus)
The steps and any description are KEGG's general ones. This genome's genes are matched to them by orthology.
Class: Genetic Information Processing > Replication and repair

## Genes
* GBSCOH1_0008: transcription-repair coupling factor [K03723; EC 5.6.2.4]
* GBSCOH1_1556: excinuclease ABC, A subunit [K03701]
* GBSCOH1_1325: excinuclease ABC, B subunit [K03702]
* GBSCOH1_1130: excinuclease ABC, C subunit [K03703]
* GBSCOH1_1048: ATP-dependent DNA helicase PcrA [K03657; EC 5.6.2.4]
* GBSCOH1_0368: DNA polymerase I [K02335; EC 2.7.7.7]
* GBSCOH1_0775: DNA ligase, NAD-dependent [K01972; EC 6.5.1.2]
